Generated by homology with MetaCyc database (JunGeng/Microbiota-D3): genome-scale metabolic model of Pyramidobacter piscolens W5455
File Pyramidobacter_piscolens_W5455_Metacyc.xml in the GitHub repository JunGeng/Microbiota-D3.
This file was generated using the exportModel function in RAVEN Toolbox 2.0 and OutputSBML in libSBML

The model has 602 reactions, 833 metabolites and 654 genes. Metabolites by compartment: system 833.

Subsystems (reactions, genes):
- Reactions with no subsystem: 187, 280
- tRNA charging: 16, 18
- glycolysis I (from glucose 6-phosphate): 11, 12
- cob(II)yrinate a,c-diamide biosynthesis I (early cobalt insertion): 11, 9
- glycolysis II (from fructose 6-phosphate): 10, 11
- glycolysis III (from glucose): 9, 10
- gluconeogenesis I: 9, 9
- L-histidine biosynthesis: 8, 7
- folate transformations II: 8, 10
- gluconeogenesis III: 8, 9
- heterolactic fermentation: 8, 10
- Bifidobacterium shunt: 8, 9
- gluconeogenesis II (Methanobacterium thermoautotrophicum): 8, 10
- folate transformations I: 7, 10
- purine nucleobases degradation II (anaerobic): 7, 10
- UDP-N-acetylmuramoyl-pentapeptide biosynthesis I (meso-diaminopimelate containing): 7, 7
- UDP-N-acetylmuramoyl-pentapeptide biosynthesis II (lysine-containing): 7, 7
- glycolysis IV (plant cytosol): 7, 7
- coenzyme B biosynthesis: 6, 1
- N10-formyl-tetrahydrofolate biosynthesis: 6, 9
- flavin biosynthesis I (bacteria and plants): 6, 4
- methylaspartate cycle: 6, 7
- glycerol degradation to butanol: 6, 6
- anaerobic energy metabolism (invertebrates, mitochondrial): 6, 8
- L-lysine biosynthesis I: 6, 6
- L-lysine biosynthesis II: 6, 6
- L-lysine biosynthesis VI: 6, 6
- glycolysis V (Pyrococcus): 6, 7
- UDP-N-acetyl-D-glucosamine biosynthesis I: 5, 4
- methylerythritol phosphate pathway I: 5, 4
- inosine-5'-phosphate biosynthesis II: 5, 4
- Entner-Doudoroff pathway I: 5, 7
- L-glutamate degradation V (via hydroxyglutarate): 5, 6
- bile acids degradation: 5, 2
- formaldehyde assimilation III (dihydroxyacetone cycle): 5, 5
- superpathway of glucose and xylose degradation: 5, 6
- mixed acid fermentation: 5, 5
- reductive acetyl coenzyme A pathway I (homoacetogenic bacteria): 5, 7
- Calvin-Benson-Bassham cycle: 5, 5
- dTDP-3-acetamido-alpha-D-fucose biosynthesis: 5, 6
- UMP biosynthesis III: 5, 8
- L-lysine biosynthesis III: 5, 5
- UDP-N-acetylmuramoyl-pentapeptide biosynthesis III (meso-diaminopimelate containing): 5, 5
- anhydromuropeptides recycling I: 5, 4
- 1-butanol autotrophic biosynthesis (engineered): 5, 7
- lipid IVA biosynthesis: 5, 5
- pyruvate fermentation to butanol I: 4, 5
- CMP-8-amino-3,8-dideoxy-D-manno-octulosonate biosynthesis: 4, 4
- methylerythritol phosphate pathway II: 4, 3
- inosine-5'-phosphate biosynthesis I: 4, 3
- guanosine ribonucleotides de novo biosynthesis: 4, 4
- L-histidine degradation III: 4, 6
- flavin biosynthesis III (fungi): 4, 3
- 5-aminoimidazole ribonucleotide biosynthesis I: 4, 4
- formaldehyde assimilation I (serine pathway): 4, 6
- ppGpp biosynthesis: 4, 2
- poly(ribitol phosphate) wall teichoic acid biosynthesis I (B. subtilis): 4, 5
- Entner-Doudoroff pathway II (non-phosphorylative): 4, 6
- sucrose biosynthesis I (from photosynthesis): 4, 5
- TCA cycle VII (acetate-producers): 4, 4
- incomplete reductive TCA cycle: 4, 9
- reductive TCA cycle I: 4, 9
- pyrimidine deoxyribonucleotides de novo biosynthesis I: 4, 3
- pyrimidine deoxyribonucleotides de novo biosynthesis III: 4, 3
- superpathway of pyrimidine deoxyribonucleotides de novo biosynthesis (E. coli): 4, 3
- pyrimidine deoxyribonucleotides biosynthesis from CTP: 4, 3
- dTDP-D-ravidosamine and dTDP-4-acetyl-D-ravidosamine biosynthesis: 4, 6
- siroheme biosynthesis: 4, 1
- UMP biosynthesis I: 4, 5
- UMP biosynthesis II: 4, 5
- L-arginine biosynthesis I (via L-ornithine): 4, 5
- L-arginine biosynthesis II (acetyl cycle): 4, 5
- L-arginine biosynthesis IV (archaebacteria): 4, 5
- 3-hydroxypropanoate/4-hydroxybutanate cycle: 4, 5
- pyruvate fermentation to butanoate: 4, 5
- purine nucleobases degradation I (anaerobic): 4, 12
- (5Z)-dodecenoate biosynthesis I: 4, 4
- (5Z)-dodecenoate biosynthesis II: 4, 4
- Rubisco shunt: 4, 4
- photosynthetic 3-hydroxybutanoate biosynthesis (engineered): 4, 5
- thiamine formation from pyrithiamine and oxythiamine (yeast): 4, 2
- thiamine salvage IV (yeast): 4, 2
- UDP-N-acetyl-D-glucosamine biosynthesis II: 3, 3
- L-lysine biosynthesis IV: 3, 4
- L-lysine biosynthesis V: 3, 4
- CMP-3-deoxy-D-manno-octulosonate biosynthesis: 3, 3
- purine ribonucleosides degradation: 3, 1
- inosine-5'-phosphate biosynthesis III: 3, 3
- L-histidine degradation I: 3, 3
- L-histidine degradation II: 3, 3
- L-histidine degradation VI: 3, 3
- L-methionine biosynthesis IV (archaea): 3, 3
- toxoflavin biosynthesis: 3, 2
- stellatic acid biosynthesis: 3, 1
- 5-aminoimidazole ribonucleotide biosynthesis II: 3, 4
- superpathway of 5-aminoimidazole ribonucleotide biosynthesis: 3, 4
- photorespiration: 3, 5
- CDP-diacylglycerol biosynthesis III: 3, 3
- L-citrulline biosynthesis: 3, 3
- L-proline biosynthesis I: 3, 3
- L-proline biosynthesis III: 3, 3
- 4-aminobutanoate degradation V: 3, 3
- TCA cycle I (prokaryotic): 3, 3
- TCA cycle II (plants and fungi): 3, 3
- TCA cycle V (2-oxoglutarate:ferredoxin oxidoreductase): 3, 7
- pyruvate fermentation to propanoate I: 3, 4
- reductive TCA cycle II: 3, 8
- sucrose degradation II (sucrose synthase): 3, 4
- sucrose degradation IV (sucrose phosphorylase): 3, 4
- formate assimilation into 5,10-methylenetetrahydrofolate: 3, 4
- ADP-L-glycero-beta-D-manno-heptose biosynthesis: 3, 2
- pyrimidine deoxyribonucleotide phosphorylation: 3, 2
- pyrimidine deoxyribonucleotides de novo biosynthesis IV: 3, 2
- dTDP-3-acetamido-3,6-dideoxy-alpha-D-glucose biosynthesis: 3, 4
- dTDP-alpha-D-mycaminose biosynthesis: 3, 4
- flavin biosynthesis II (archaea): 3, 3
- factor 430 biosynthesis: 3, 1
- L-isoleucine biosynthesis II: 3, 4
- teichuronic acid biosynthesis (B. subtilis 168): 3, 3
- chorismate biosynthesis from 3-dehydroquinate: 3, 3
- type I lipoteichoic acid biosynthesis (S. aureus): 3, 3
- L-arginine biosynthesis III (via N-acetyl-L-citrulline): 3, 4
- urea cycle: 3, 3
- adenosine ribonucleotides de novo biosynthesis: 3, 3
- C4 photosynthetic carbon assimilation cycle, PEPCK type: 3, 5
- anaerobic energy metabolism (invertebrates, cytosol): 3, 5
- L-lysine fermentation to acetate and butanoate: 3, 3
- acetyl-CoA fermentation to butanoate II: 3, 3
- pyruvate fermentation to acetone: 3, 4
- gallate degradation III (anaerobic): 3, 3
- superpathway of fermentation (Chlamydomonas reinhardtii): 3, 5
- 2-oxoisovalerate decarboxylation to isobutanoyl-CoA: 3, 4
- phosalacine biosynthesis: 3, 2
- phosphinothricin tripeptide biosynthesis: 3, 2
- Entner-Doudoroff pathway III (semi-phosphorylative): 3, 3
- succinate fermentation to butanoate: 3, 3
- coenzyme A biosynthesis I (prokaryotic): 3, 2
- oleate biosynthesis IV (anaerobic): 3, 1
- glycine cleavage: 3, 6
- L-selenocysteine biosynthesis I (bacteria): 3, 3
- tetrapyrrole biosynthesis I (from glutamate): 3, 3
- adenosylcobinamide-GDP biosynthesis from cobyrinate a,c-diamide: 3, 3
- UDP-N-acetyl-D-galactosamine biosynthesis II: 3, 3
- 3-hydroxypropanoate cycle: 3, 4
- propanoyl CoA degradation I: 3, 4
- CMP-legionaminate biosynthesis I: 2, 2
- UDP-N-acetyl-D-galactosamine biosynthesis III: 2, 2
- L-arabinose degradation IV: 2, 2
- pyruvate fermentation to butanol II (engineered): 2, 2
- Kdo transfer to lipid IVA I: 2, 1
- adenine and adenosine salvage III: 2, 2
- inosine 5'-phosphate degradation: 2, 2
- adenine salvage: 2, 2
- L-leucine degradation I: 2, 4
- ketogenesis: 2, 3
- L-methionine biosynthesis I: 2, 3
- guanine and guanosine salvage: 2, 2
- all-trans-farnesol biosynthesis: 2, 1
- bisabolene biosynthesis (engineered): 2, 1
- mono-trans, poly-cis decaprenyl phosphate biosynthesis: 2, 2
- trans, trans-farnesyl diphosphate biosynthesis: 2, 1
- purine deoxyribonucleosides salvage: 2, 2
- folate polyglutamylation: 2, 2
- glycine betaine degradation I: 2, 3
- D-xylose degradation IV: 2, 2
- CDP-diacylglycerol biosynthesis I: 2, 2
- CDP-diacylglycerol biosynthesis II: 2, 2
- glucosylglycerol biosynthesis: 2, 3
- L-Ndelta-acetylornithine biosynthesis: 2, 2
- L-ornithine biosynthesis II: 2, 2
- L-alanine degradation II (to D-lactate): 2, 2
- enterobacterial common antigen biosynthesis: 2, 2
- poly(3-O-beta-D-glucopyranosyl-N-acetylgalactosamine 1-phosphate) wall teichoic acid biosynthesis: 2, 2
- poly(glycerol phosphate) wall teichoic acid biosynthesis: 2, 2
- poly(ribitol phosphate) wall teichoic acid biosynthesis II (S. aureus): 2, 2
- glycolate and glyoxylate degradation I: 2, 3
- tetrahydrofolate salvage from 5,10-methenyltetrahydrofolate: 2, 4
- mycolyl-arabinogalactan-peptidoglycan complex biosynthesis: 2, 2
- superpathway of UDP-glucose-derived O-antigen building blocks biosynthesis: 2, 2
- nucleoside and nucleotide degradation (archaea): 2, 2
- TCA cycle IV (2-oxoglutarate decarboxylase): 2, 2
- TCA cycle VIII (helicobacter): 2, 6
- partial TCA cycle (obligate autotrophs): 2, 4
- superpathway of glyoxylate cycle and fatty acid degradation: 2, 2
- L-isoleucine biosynthesis I (from threonine): 2, 3
- L-methionine degradation II: 2, 3
- sucrose degradation III (sucrose invertase): 2, 2
- methyl phomopsenoate biosynthesis: 2, 1
- pyrimidine deoxyribonucleotides de novo biosynthesis II: 2, 2
- dTDP-4-O-demethyl-beta-L-noviose biosynthesis: 2, 3
- dTDP-6-deoxy-alpha-D-allose biosynthesis: 2, 3
- dTDP-D-beta-fucofuranose biosynthesis: 2, 3
- dTDP-D-desosamine biosynthesis: 2, 3
- dTDP-D-forosamine biosynthesis: 2, 3
- dTDP-D-olivose, dTDP-D-oliose and dTDP-D-mycarose biosynthesis: 2, 3
- dTDP-L-daunosamine biosynthesis: 2, 3
- dTDP-L-megosamine biosynthesis: 2, 3
- dTDP-L-mycarose biosynthesis: 2, 3
- dTDP-L-olivose biosynthesis: 2, 3
- dTDP-L-rhamnose biosynthesis: 2, 3
- dTDP-N-acetylthomosamine biosynthesis: 2, 3
- dTDP-N-acetylviosamine biosynthesis: 2, 3
- dTDP-beta-L-4-epi-vancosamine biosynthesis: 2, 3
- dTDP-beta-L-digitoxose biosynthesis: 2, 3
- tRNA-uridine 2-thiolation (bacteria): 2, 2
- purine deoxyribonucleosides degradation I: 2, 1
- purine deoxyribonucleosides degradation II: 2, 1
- pyrimidine ribonucleosides degradation: 2, 2
- pyrimidine ribonucleosides salvage II: 2, 2
- archaetidylserine and archaetidylethanolamine biosynthesis: 2, 1
- adenosylcobalamin salvage from cobalamin: 2, 2
- cobalamin salvage (eukaryotic): 2, 2
- L-phenylalanine biosynthesis I: 2, 1
- bacilysin biosynthesis: 2, 2
- salinosporamide A biosynthesis: 2, 2
- L-citrulline degradation: 2, 2
- CMP phosphorylation: 2, 2
- cardiolipin biosynthesis I: 2, 2
- 3-dehydroquinate biosynthesis II (archaea): 2, 2
- L-homoserine biosynthesis: 2, 2
- ectoine biosynthesis: 2, 2
- grixazone biosynthesis: 2, 2
- norspermidine biosynthesis: 2, 2
- spermidine biosynthesis II: 2, 2
- nitric oxide biosynthesis II (mammals): 2, 2
- aminopropanol phosphate biosynthesis II: 2, 2
- C4 photosynthetic carbon assimilation cycle, NAD-ME type: 2, 4
- L-threonine degradation II: 2, 2
- L-methionine degradation I (to L-homocysteine): 2, 2
- S-adenosyl-L-methionine cycle II: 2, 2
- protein O-glycosylation (Neisseria): 2, 2
- acetoacetate degradation (to acetyl CoA): 2, 2
- isopropanol biosynthesis (engineered): 2, 3
- pyruvate fermentation to hexanol (engineered): 2, 3
- glycine degradation (Stickland reaction): 2, 8
- pyruvate fermentation to acetate II: 2, 3
- pyruvate fermentation to acetate IV: 2, 2
- UDP-N,N'-diacetylbacillosamine biosynthesis: 2, 2
- 1,3-propanediol biosynthesis (engineered): 2, 2
- formaldehyde assimilation II (assimilatory RuMP Cycle): 2, 2
- palmitoleate biosynthesis I (from (5Z)-dodec-5-enoate): 2, 1
- palmitate biosynthesis I (animals and fungi): 2, 2
- palmitate biosynthesis II (bacteria and plants): 2, 2
- 5-oxo-L-proline metabolism: 2, 4
- 3-methylbutanol biosynthesis (engineered): 2, 3
- L-leucine biosynthesis: 2, 3
- citrate degradation: 2, 3
- phosphopantothenate biosynthesis I: 2, 2
- ethylene biosynthesis V (engineered): 2, 2
- cob(II)yrinate a,c-diamide biosynthesis II (late cobalt incorporation): 2, 1
- lipoate salvage I: 2, 3
- fatty acid biosynthesis initiation I: 2, 2
- octanoyl-[acyl-carrier protein] biosynthesis (mitochondria, yeast): 2, 2
- L-glutamate degradation VII (to butanoate): 2, 5
- reductive monocarboxylic acid cycle: 2, 3
- 8-amino-7-oxononanoate biosynthesis I: 2, 1
- UTP and CTP de novo biosynthesis: 2, 2
- thiosulfate oxidation III (multienzyme complex): 2, 1
- nicotinate degradation III: 2, 2
- L-selenocysteine biosynthesis II (archaea and eukaryotes): 2, 2
- citrate lyase activation: 2, 2
- sulfolactate degradation I: 2, 4
- glutaminyl-tRNAgln biosynthesis via transamidation: 2, 5
- methylgallate degradation: 2, 3
- protocatechuate degradation I (meta-cleavage pathway): 2, 3
- queuosine biosynthesis: 2, 2
- nickel cofactor biosynthesis: 2, 3
- crotonyl-CoA/ethylmalonyl-CoA/hydroxybutyryl-CoA cycle (engineered): 2, 3
- D-galactose degradation I (Leloir pathway): 2, 3
- D-galactose degradation V (Leloir pathway): 2, 3
- L-proline biosynthesis II (from arginine): 2, 2
- 4-amino-2-methyl-5-diphosphomethylpyrimidine biosynthesis (yeast): 2, 2
- hydroxymethylpyrimidine salvage: 2, 1
- thiamine salvage II: 2, 2
- tetrapyrrole biosynthesis II (from glycine): 2, 2
- chitin biosynthesis: 2, 3
- starch biosynthesis: 2, 3
- sucrose biosynthesis II: 2, 3
- GDP-mannose biosynthesis: 2, 2
- coenzyme A biosynthesis II (eukaryotic): 2, 2
- NAD salvage pathway II (PNC IV cycle): 2, 2
- NAD salvage pathway I (PNC VI cycle): 2, 2
- NAD salvage pathway V (PNC V cycle): 2, 2
- pyridine nucleotide cycling (plants): 2, 2
- peptidoglycan maturation (meso-diaminopimelate containing): 2, 1
- formaldehyde oxidation VII (THF pathway): 2, 3
- hydrogen sulfide biosynthesis II (mammalian): 1, 2
- L-arabinose degradation III: 1, 1
- butanol and isobutanol biosynthesis (engineered): 1, 1
- Kdo transfer to lipid IVA II: 1, 1
- adenosine nucleotides degradation II: 1, 1
- adenosine nucleotides degradation I: 1, 1
- bacimethrin and bacimethrin pyrophosphate biosynthesis: 1, 1
- mevalonate degradation: 1, 2
- L-methionine biosynthesis III: 1, 1
- L-methionine salvage from L-homocysteine: 1, 1
- tetrahydromethanopterin biosynthesis: 1, 1
- 2-amino-3-hydroxycyclopent-2-enone biosynthesis: 1, 1
- guanine and guanosine salvage II: 1, 1
- L-arginine degradation IX (arginine:pyruvate transaminase pathway): 1, 1
- L-arginine degradation VIII (arginine oxidase pathway): 1, 1
- L-arginine degradation X (arginine monooxygenase pathway): 1, 1
- L-arginine degradation XII: 1, 1
- 6-hydroxymethyl-dihydropterin diphosphate biosynthesis III (Chlamydia): 1, 1
- tRNA-uridine 2-thiolation (yeast mitochondria): 1, 1
- (3R)-linalool biosynthesis: 1, 1
- (3S)-linalool biosynthesis: 1, 1
- geranyl diphosphate biosynthesis: 1, 1
- ipsdienol biosynthesis: 1, 1
- linalool biosynthesis I: 1, 1
- viridicatumtoxin biosynthesis: 1, 1
- methylglyoxal degradation I: 1, 1
- glycine betaine degradation II (mammalian): 1, 1
- glycine biosynthesis I: 1, 1
- glycerol degradation II: 1, 1
- glycerol degradation V: 1, 1
- L-glutamate degradation I: 1, 1
- ethylene biosynthesis IV (engineered): 1, 1
- Escherichia coli serotype O86 O-antigen biosynthesis: 1, 1
- Escherichia coli serotype O9a O-antigen biosynthesis: 1, 1
- beta-D-galactosaminyl-(1rarr3)-N-acetyl-alpha-D-galactosamine biosynthesis: 1, 1
- 2-O-alpha-mannosyl-D-glycerate degradation: 1, 2
- D-galactarate degradation I: 1, 2
- D-glucarate degradation I: 1, 2
- O-antigen building blocks biosynthesis (E. coli): 1, 1
- UDP-alpha-D-galactofuranose biosynthesis: 1, 1
- guanosine nucleotides degradation III: 1, 1
- TCA cycle III (animals): 1, 1
- D-serine degradation: 1, 2
- L-cysteine degradation II: 1, 2
- L-methionine biosynthesis II (plants): 1, 2
- L-serine degradation: 1, 2
- L-tryptophan degradation II (via pyruvate): 1, 2
- felinine and 3-methyl-3-sulfanylbutan-1-ol biosynthesis: 1, 2
- glutathione-mediated detoxification I: 1, 2
- L-cysteine biosynthesis III (from L-homocysteine): 1, 2
- L-threonine degradation I: 1, 2
- hypoglycin biosynthesis: 1, 2
- D-sorbitol degradation I: 1, 1
- mannitol cycle: 1, 1
- sucrose degradation I (sucrose phosphotransferase): 1, 1
- sucrose degradation VII (sucrose 3-dehydrogenase): 1, 1
- carbon tetrachloride degradation II: 1, 2
- GDP-D-glycero-alpha-D-manno-heptose biosynthesis: 1, 1
- putrescine degradation II: 1, 1
- brassicicene C biosynthesis: 1, 1
- fusicoccin A biosynthesis: 1, 1
- geranylgeranyl diphosphate biosynthesis: 1, 1
- ophiobolin F biosynthesis: 1, 1
- paspaline biosynthesis: 1, 1
- plaunotol biosynthesis: 1, 1
- pyrimidine ribonucleosides salvage III: 1, 1
- pyridoxal 5'-phosphate biosynthesis I: 1, 1
- thiazole biosynthesis I (facultative anaerobic bacteria): 1, 1
- thiazole biosynthesis II (aerobic bacteria): 1, 1
- pyrimidine deoxyribonucleotides dephosphorylation: 1, 1
- L-isoleucine biosynthesis III: 1, 1
- L-isoleucine biosynthesis IV: 1, 1
- uracil degradation I (reductive): 1, 1
- guanosine deoxyribonucleotides de novo biosynthesis I: 1, 1
- guanosine deoxyribonucleotides de novo biosynthesis II: 1, 1
- 2'-deoxy-alpha-D-ribose 1-phosphate degradation: 1, 1
- 3-amino-4,7-dihydroxy-coumarin biosynthesis: 1, 1
- N6-L-threonylcarbamoyladenosine37-modified tRNA biosynthesis: 1, 1
- pyrimidine ribonucleosides salvage I: 1, 1
- pyrimidine deoxyribonucleosides degradation: 1, 1
- pyrimidine deoxyribonucleosides salvage: 1, 1
- L-phenylalanine biosynthesis II: 1, 1
- L-tyrosine biosynthesis I: 1, 1
- L-tyrosine biosynthesis II: 1, 1
- L-tyrosine biosynthesis III: 1, 1
- acetoin degradation: 1, 3
- allantoin degradation IV (anaerobic): 1, 1
- guadinomine B biosynthesis: 1, 1
- tunicamycin biosynthesis: 1, 1
- kojibiose degradation: 1, 1
- maltose degradation: 1, 1
- trehalose degradation III: 1, 1
- trehalose degradation IV: 1, 1
- myo-, chiro- and scyllo-inositol degradation: 1, 1
- fatty acid salvage: 1, 1
- L-alanine biosynthesis II: 1, 1
- L-alanine degradation III: 1, 1
- itaconate biosynthesis I: 1, 1
- (R)- and (S)-3-hydroxybutanoate biosynthesis (engineered): 1, 1
- 2-methylpropene degradation: 1, 1
- crotonate fermentation (to acetate and cyclohexane carboxylate): 1, 1
- ethylmalonyl-CoA pathway: 1, 1
- glutaryl-CoA degradation: 1, 1
- isoprene biosynthesis II (engineered): 1, 1
- ketolysis: 1, 1
- methyl tert-butyl ether degradation: 1, 1
- mevalonate pathway I: 1, 1
- mevalonate pathway II (archaea): 1, 1
- mevalonate pathway III (archaea): 1, 1
- polyhydroxybutanoate biosynthesis: 1, 1
- acetate and ATP formation from acetyl-CoA I: 1, 1
- acetylene degradation: 1, 1
- ethanolamine utilization: 1, 1
- methanogenesis from acetate: 1, 1
- protein N-glycosylation (bacterial): 1, 1
- 2-acetamido-4-amino-2,4,6-trideoxy-alpha-D-galactosyl-diphospho-ditrans,octacis-undecaprenol biosynthesis: 1, 1
- UDP-N-acetyl-alpha-D-fucosamine biosynthesis: 1, 1
- UDP-N-acetyl-alpha-D-quinovosamine biosynthesis: 1, 1
- UDP-yelosamine biosynthesis: 1, 1
- fatty acid elongation -- saturated: 1, 1
- S-methyl-5-thio-alpha-D-ribose 1-phosphate degradation I: 1, 3
- nicotine degradation I (pyridine pathway): 1, 3
- gamma-glutamyl cycle: 1, 3
- sulfolactate degradation III: 1, 1
- cis-vaccenate biosynthesis: 1, 1
- peptidoglycan biosynthesis II (staphylococci): 1, 1
- peptidoglycan biosynthesis IV (Enterococcus faecium): 1, 1
- fatty acid biosynthesis initiation II: 1, 1
- superpathway of fatty acid biosynthesis initiation (E. coli): 1, 1
- cis-genanyl-CoA degradation: 1, 1
- 2-aminoethylphosphonate biosynthesis: 1, 1
- dehydrophos biosynthesis: 1, 1
- fosfomycin biosynthesis: 1, 1
- rhizocticin A and B biosynthesis: 1, 1
- aminopropanol phosphate biosynthesis I: 1, 1
- gondoate biosynthesis (anaerobic): 1, 1
- acetate formation from acetyl-CoA (succinate): 1, 1
- pyruvate decarboxylation to acetyl CoA: 1, 2
- L-asparagine degradation III (mammalian): 1, 3
- L-aspartate biosynthesis: 1, 3
- L-aspartate degradation I: 1, 3
- L-aspartate degradation II: 1, 3
- L-glutamate degradation II: 1, 3
- lipoate salvage II: 1, 3
- acetone degradation III (to propane-1,2-diol): 1, 1
- methylglyoxal degradation III: 1, 1
- fatty acid biosynthesis (plant mitochondria): 1, 1
- mupirocin biosynthesis: 1, 1
- vancomycin resistance I: 1, 1
- vancomycin resistance II: 1, 1
- betalamic acid biosynthesis: 1, 1
- hydrogen production V: 1, 1
- pyruvate fermentation to acetate I: 1, 2
- pyruvate fermentation to acetate III: 1, 2
- pyruvate fermentation to acetate VI: 1, 2
- pyruvate fermentation to acetate VII: 1, 2
- pyruvate fermentation to ethanol III: 1, 2
- glycine biosynthesis II: 1, 4
- lipoate biosynthesis and incorporation II: 1, 3
- hydrogen production III: 1, 3
- hydrogen production VI: 1, 3
- hydrogen production VIII: 1, 3
- methanofuran biosynthesis: 1, 2
- thiosulfate oxidation IV (multienzyme complex): 1, 1
- thioredoxin pathway: 1, 2
- 3-dehydroquinate biosynthesis I: 1, 1
- gallate biosynthesis: 1, 1
- quinate degradation I: 1, 1
- quinate degradation II: 1, 1
- malonate decarboxylase activation: 1, 1
- 2-oxoglutarate decarboxylation to succinyl-CoA: 1, 1
- malonate degradation I (biotin-independent): 1, 1
- malonate degradation II (biotin-dependent): 1, 1
- (R)-cysteate degradation: 1, 3
- arsenate detoxification I (glutaredoxin): 1, 1
- glutathione-mediated detoxification II: 1, 2
- adenosylcobinamideGDP salvage from cobinamide II: 1, 1
- superpathway of adenosylcobalamin salvage from cobinamide II: 1, 1
- glycine betaine biosynthesis II (Gram-positive bacteria): 1, 1
- lipoate biosynthesis and incorporation (yeast): 1, 1
- lipoate biosynthesis and incorporation III (Bacillus): 1, 1
- cis-zeatin biosynthesis: 1, 1
- L-asparagine biosynthesis III (tRNA-dependent): 1, 4
- indole-3-acetate activation I: 1, 4
- L-valine degradation I: 1, 2
- gallate degradation I: 1, 3
- gallate degradation II: 1, 3
- 2-hydroxyparaconate and itatartarate biosynthesis: 1, 1
- phosphopantothenate biosynthesis III (archaebacteria): 1, 1
- L-lysine degradation II (L-pipecolate pathway): 1, 3
- L-lysine degradation V: 1, 3
- L-lysine degradation XI (mammalian): 1, 3
- thymine degradation: 1, 1
- pyruvate fermentation to acetate V: 1, 2
- superpathway of glycolysis, pyruvate dehydrogenase, TCA, and glyoxylate bypass: 1, 2
- arsenate detoxification II (glutaredoxin): 1, 1
- formate oxidation to CO2: 1, 1
- oxalate degradation III: 1, 1
- oxalate degradation VI: 1, 1
- 5-methoxybenzimidazolyl adenosylcobamide biosynthesis from adenosylcobinamide-GDP: 1, 1
- tabtoxinine-beta-lactam biosynthesis: 1, 1
- acrylate degradation: 1, 2
- D-threonate degradation: 1, 1
- jasmonoyl-L-isoleucine inactivation: 1, 8
- dapdiamides biosynthesis: 1, 2
- staphyloferrin B biosynthesis: 1, 2
- zwittermicin A biosynthesis: 1, 2
- L-isoleucine degradation I: 1, 2
- S-methyl-5'-thioadenosine degradation III: 1, 1
- type IV lipoteichoic acid biosynthesis (S. pneumoniae): 1, 1
- pentose phosphate pathway (non-oxidative branch): 1, 1
- pentose phosphate pathway (partial): 1, 1
- oleandomycin activation/inactivation: 1, 1
- D-xylose degradation III: 1, 1
- D-xylose degradation V: 1, 1
- ethylene glycol biosynthesis (engineered): 1, 1
- xanthine and xanthosine salvage: 1, 1
- allantoin degradation to glyoxylate II: 1, 1
- pyrimidine nucleobases salvage I: 1, 1
- D-galactose detoxification: 1, 1
- UDP-alpha-D-galactose biosynthesis: 1, 1
- colanic acid building blocks biosynthesis: 1, 1
- stachyose degradation: 1, 1
- UDP-N-acetyl-alpha-D-mannosaminouronate biosynthesis: 1, 1
- UDP-N-acetyl-D-galactosamine biosynthesis I: 1, 1
- propane degradation I: 1, 1
- propane degradation II: 1, 1
- 2,5-xylenol and 3,5-xylenol degradation: 1, 3
- pyruvate fermentation to ethanol I: 1, 1
- sucrose degradation V (sucrose alpha-glucosidase): 1, 2
- Methanobacterium thermoautotrophicum biosynthetic metabolism: 1, 1
- L-arginine degradation VI (arginase 2 pathway): 1, 1
- L-ornithine degradation II (Stickland reaction): 1, 1
- 4-amino-2-methyl-5-diphosphomethylpyrimidine biosynthesis: 1, 1
- PRPP biosynthesis: 1, 1
- L-threonine biosynthesis: 1, 3
- L-threonine degradation IV: 1, 1
- glycine biosynthesis IV: 1, 1
- L-threonine degradation III (to methylglyoxal): 1, 1
- thiamine diphosphate biosynthesis IV (eukaryotes): 1, 1
- L-phenylalanine biosynthesis III (cytosolic, plants): 1, 1
- pyruvate fermentation to opines: 1, 1
- D-galactosamine and N-acetyl-D-galactosamine degradation: 1, 1
- N-acetyl-D-galactosamine degradation: 1, 1
- galactitol degradation: 1, 1
- lactose and galactose degradation I: 1, 1
- GDP-glucose biosynthesis: 1, 2
- UDP-alpha-D-glucose biosynthesis I: 1, 2
- glucose and glucose-1-phosphate degradation: 1, 2
- glycogen biosynthesis I (from ADP-D-Glucose): 1, 2
- glycogen biosynthesis III (from alpha-maltose 1-phosphate): 1, 2
- glycogen degradation I: 1, 2
- glycogen degradation II: 1, 2
- starch degradation III: 1, 2
- starch degradation V: 1, 2
- streptomycin biosynthesis: 1, 2
- trehalose degradation V: 1, 2
- phosphatidylethanolamine biosynthesis I: 1, 1
- superpathway of phospholipid biosynthesis II (plants): 1, 1
- cardiolipin biosynthesis II: 1, 1
- cardiolipin biosynthesis III: 1, 1
- phosphatidylglycerol biosynthesis I (plastidic): 1, 1
- phosphatidylglycerol biosynthesis II (non-plastidic): 1, 1
- L-ascorbate biosynthesis I (L-galactose pathway): 1, 1
- beta-(1,4)-mannan degradation: 1, 1
- beta-1,4-D-mannosyl-N-acetyl-D-glucosamine degradation: 1, 1
- 5,6-dimethylbenzimidazole biosynthesis II (anaerobic): 1, 1
- (S,S)-butanediol biosynthesis: 1, 1
- (S,S)-butanediol degradation: 1, 1
- 1,5-anhydrofructose degradation: 1, 1
- D-sorbitol biosynthesis I: 1, 1
- formaldehyde oxidation I: 1, 1
- sucrose biosynthesis III: 1, 1
- syringate degradation: 1, 1
- 2'-deoxymugineic acid phytosiderophore biosynthesis: 1, 1
- S-adenosyl-L-methionine biosynthesis: 1, 1
- ethylene biosynthesis I (plants): 1, 1
- aldoxime degradation: 1, 1
- NAD biosynthesis from 2-amino-3-carboxymuconate semialdehyde: 1, 1
- NAD de novo biosynthesis I (from aspartate): 1, 1
- NAD phosphorylation and dephosphorylation: 1, 1
- NAD phosphorylation and transhydrogenation: 1, 1
- NAD/NADH phosphorylation and dephosphorylation: 1, 1
- NAD/NADP-NADH/NADPH cytosolic interconversion (yeast): 1, 1
- NAD/NADP-NADH/NADPH mitochondrial interconversion (yeast): 1, 1
- peptidoglycan biosynthesis I (meso-diaminopimelate containing): 1, 1
- creatinine degradation II: 1, 1
- L-arginine degradation IV (arginine decarboxylase/agmatine deiminase pathway): 1, 1
- putrescine biosynthesis II: 1, 1
- anthranilate degradation II (aerobic): 1, 1
- catechol degradation to beta-ketoadipate: 1, 1
- conversion of succinate to propanoate: 1, 2
- C4 photosynthetic carbon assimilation cycle, NADP-ME type: 1, 1
- leukotriene biosynthesis: 1, 1
- L-lysine degradation I: 1, 1
- L-lysine degradation X: 1, 1
- aminopropylcadaverine biosynthesis: 1, 1
- bisucaberin biosynthesis: 1, 1
- desferrioxamine B biosynthesis: 1, 1
- desferrioxamine E biosynthesis: 1, 1
- lupanine biosynthesis: 1, 1